Tryptophan metabolism in Ruminiclostridium papyrosolvens DSM 2782
Subsystem of Ruminiclostridium_3 (cgj-tang/MAMBO_MCMC_run), a genome-scale metabolic model of Ruminiclostridium papyrosolvens DSM 2782. It holds 3 reactions and 2 genes.
The model file names no subsystems; reactions are grouped by the subsystem or pathway that their identifiers have in BiGG, VMH, KEGG or MetaCyc, so a group may be only a fragment of its pathway.

1. L tryptophan indole lyase deaminating pyruvate forming, EC 4.1.99.1
   H2O + L-Tryptophan -> NH3 + Pyruvate + indol  (cytosol_0)
   Genes: fig|588581.3.peg.4174

2. rxn03366, EC 1.2.1.-
   H2O + NADP + 5-(2'-Formylethyl)-4,6-dihydroxypicolinate <-> NADPH + 2 H+ + 5-(2'-Carboxyethyl)-4,6-dihydroxypicolinate  (cytosol_0)
   Genes: fig|588581.3.peg.59

3. rxn03365, EC 1.2.1.-
   H2O + NAD + 5-(2'-Formylethyl)-4,6-dihydroxypicolinate <-> NADH + 2 H+ + 5-(2'-Carboxyethyl)-4,6-dihydroxypicolinate  (cytosol_0)
   Genes: fig|588581.3.peg.59

Genes: fig|588581.3.peg.4174, fig|588581.3.peg.59